A KEGG organism pathway
Organism: Acetobacter pomorum (Prokaryotes > Bacteria > Alphaproteobacteria > Acetobacter)
The steps and any description are KEGG's general ones. This genome's genes are matched to them by orthology.
Only part of this genome's gene assignments is listed here. (part 6 of 6)

Further reactions
Biotin <=> Biotinyl-5'-AMP. ATP + Biotin <=> Diphosphate + Biotinyl-5'-AMP (R01074, EC 6.3.4.15). Catalysed by BirA family transcriptional regulator, biotin operon repressor / biotin---[acetyl-CoA-carboxylase] ligase: CPF11_12140.
Biotinyl-5'-AMP <=> Holo-[carboxylase]. Biotinyl-5'-AMP + Apo-[carboxylase] <=> AMP + Holo-[carboxylase] (R05145, EC 6.3.4.15). Catalysed by BirA family transcriptional regulator, biotin operon repressor / biotin---[acetyl-CoA-carboxylase] ligase: CPF11_12140.
Allantoate <=> (S)-Ureidoglycine. Allantoate + H2O <=> (S)-Ureidoglycine + Ammonia + CO2 (R02423, EC 3.5.3.9). Catalysed by allantoate deiminase: CPF11_01020.
Urea <=> Urea-1-carboxylate. ATP + Urea + HCO3- <=> ADP + Orthophosphate + Urea-1-carboxylate (R00774, EC 6.3.4.6). Catalysed by urea/guanidine carboxylase: CPF11_00705.
Urea-1-carboxylate <=> CO2. Urea-1-carboxylate + H2O <=> 2 CO2 + 2 Ammonia (R00005, EC 3.5.1.54). Catalysed by allophanate hydrolase: atzF (CPF11_00700).
Urea <=> HCO3-. Urea + 2 H2O <=> HCO3- + 2 Ammonia (R13420, EC 3.5.1.5). Catalysed by urease subunit alpha: ureC (CPF11_08920); urease subunit beta: CPF11_08915; urease subunit gamma: CPF11_08910.
HCO3- <=> CO2. HCO3- + H+ <=> CO2 + H2O (R10092, EC 4.2.1.1). Catalysed by carbonic anhydrase: CPF11_04250.
(S)-Ureidoglycine <=> Glycine. (S)-Ureidoglycine + Glyoxylate <=> Glycine + Oxalureate (R10908, EC 2.6.1.112). Catalysed by (S)-ureidoglycine---glyoxylate transaminase: CPF11_01015.
3-Dehydrosphinganine <=> Oxidized ceramide. 3-Dehydrosphinganine + Acyl-CoA <=> Oxidized ceramide + CoA (R13552, EC 2.3.1.-). Catalysed by bacterial ceramide synthase: CPF11_01185.
Reduced FMN <=> Dimethylbenzimidazole. Reduced FMN + Oxygen <=> Dimethylbenzimidazole + D-Erythrose 4-phosphate + H2O (R09083, EC 1.13.11.79). Catalysed by 5,6-dimethylbenzimidazole synthase: bluB (CPF11_09385).
Methylamine <=> Formaldehyde. Methylamine + H2O + 2 Amicyanin <=> Formaldehyde + Ammonia + 2 Reduced amicyanin + 2 H+ (R00606, EC 1.4.9.1). Catalysed by methylamine dehydrogenase light chain: mauA (CPF11_05025); methylamine dehydrogenase heavy chain: CPF11_05040.
S-(Hydroxymethyl)glutathione <=> S-Formylglutathione. S-(Hydroxymethyl)glutathione + NAD+ <=> S-Formylglutathione + NADH + H+ (R06983, EC 1.1.1.284). Catalysed by S-(hydroxymethyl)glutathione dehydrogenase / alcohol dehydrogenase: CPF11_01085.
S-Formylglutathione <=> Formate. S-Formylglutathione + H2O <=> Formate + Glutathione (R00527, EC 3.1.2.12). Catalysed by S-formylglutathione hydrolase: fghA (CPF11_02355).
Molybdoenzyme molybdenum cofactor <=> Guanylyl molybdenum cofactor. Molybdoenzyme molybdenum cofactor + GTP <=> Guanylyl molybdenum cofactor + Diphosphate (R11581, EC 2.7.7.77). Catalysed by molybdenum cofactor guanylyltransferase: CPF11_12765.
Molybdoenzyme molybdenum cofactor <=> Cytidylyl molybdenum cofactor. Molybdoenzyme molybdenum cofactor + CTP <=> Cytidylyl molybdenum cofactor + Diphosphate (R11582, EC 2.7.7.76). Catalysed by molybdenum cofactor cytidylyltransferase: CPF11_08645.
Propanoate <=> Propanoyl-CoA. ATP + Propanoate + CoA <=> AMP + Diphosphate + Propanoyl-CoA (R00925, EC 6.2.1.1). Catalysed by acetyl-CoA synthetase: acs.
Propanoate <=> Propanoyl phosphate. ATP + Propanoate <=> ADP + Propanoyl phosphate (R01353, EC 2.7.2.1). Catalysed by acetate kinase: CPF11_12810.
myo-Inositol 4-phosphate <=> myo-Inositol. myo-Inositol 4-phosphate + H2O <=> myo-Inositol + Orthophosphate (R01186, EC 3.1.3.25). Catalysed by myo-inositol-1(or 4)-monophosphatase: CPF11_01575, CPF11_11355.
4-Aminobutyraldehyde <=> 4-Aminobutanoate. 4-Aminobutyraldehyde + NADP+ + H2O <=> 4-Aminobutanoate + NADPH + H+ (R01986, EC 1.2.1.3). Catalysed by aldehyde dehydrogenase (NAD+): CPF11_10225, CPF11_13310.
4-Aminobutyraldehyde <=> 4-Aminobutanoate. 4-Aminobutyraldehyde + NAD+ + H2O <=> 4-Aminobutanoate + NADH + H+ (R02549, EC 1.2.1.3). Catalysed by aldehyde dehydrogenase (NAD+): CPF11_10225, CPF11_13310.
3,4-Dihydroxymandelaldehyde <=> 3,4-Dihydroxyphenylethyleneglycol. 3,4-Dihydroxyphenylethyleneglycol + NAD+ <=> 3,4-Dihydroxymandelaldehyde + NADH + H+ (R04880, EC 1.1.1.1). Catalysed by S-(hydroxymethyl)glutathione dehydrogenase / alcohol dehydrogenase: CPF11_01085; alcohol dehydrogenase, propanol-preferring: CPF11_03135, CPF11_07220.
Creatinine <=> Creatine. Creatinine + H2O <=> Creatine (R01884, EC 3.5.2.10). Catalysed by creatinine amidohydrolase: CPF11_07285.
L-Glutamate 5-semialdehyde <=> L-Glutamate. L-Glutamate 5-semialdehyde + NAD+ + H2O <=> L-Glutamate + NADH + H+ (R00245, EC 1.2.1.88). Catalysed by RHH-type transcriptional regulator, proline utilization regulon repressor / proline dehydrogenase / delta 1-pyrroline-5-carboxylate dehydrogenase: putA.
3'-Phosphoadenylyl sulfate <=> Adenylyl sulfate. 3'-Phosphoadenylyl sulfate + H2O <=> Adenylyl sulfate + Orthophosphate (R00508, EC 3.1.3.7). Catalysed by 3'(2'), 5'-bisphosphate nucleotidase: cysQ (CPF11_03865).
UDP-L-arabinose <=> UDP-L-arabinofuranose (R09009, EC 5.4.99.9). Catalysed by UDP-galactopyranose mutase: glf.
sn-Glycerol 3-phosphate <=> Glycerone phosphate. sn-Glycerol 3-phosphate + NAD+ <=> Glycerone phosphate + NADH + H+ (R00842, EC 1.1.1.94). Catalysed by glycerol-3-phosphate dehydrogenase (NAD(P)+): CPF11_05075.
sn-Glycerol 3-phosphate <=> Glycerone phosphate. sn-Glycerol 3-phosphate + NADP+ <=> Glycerone phosphate + NADPH + H+ (R00844, EC 1.1.1.94). Catalysed by glycerol-3-phosphate dehydrogenase (NAD(P)+): CPF11_05075.
sn-Glycerol 3-phosphate <=> Glycerol. ATP + Glycerol <=> ADP + sn-Glycerol 3-phosphate (R00847, EC 2.7.1.30). Catalysed by glycerol kinase: glpK (CPF11_01160).
sn-Glycerol 3-phosphate <=> Glycerone phosphate. sn-Glycerol 3-phosphate + FAD <=> Glycerone phosphate + FADH2 (R00848, EC 1.1.5.3). Catalysed by glycerol-3-phosphate dehydrogenase: CPF11_01150.
sn-Glycerol 3-phosphate <=> 1-Acyl-sn-glycerol 3-phosphate. Acyl phosphate + sn-Glycerol 3-phosphate <=> 1-Acyl-sn-glycerol 3-phosphate + Orthophosphate (R12241, EC 2.3.1.275). Catalysed by acyl phosphate:glycerol-3-phosphate acyltransferase: plsY (CPF11_03690).
N-Acetyl-D-glucosamine 6-phosphate <=> D-Glucosamine 6-phosphate. N-Acetyl-D-glucosamine 6-phosphate + H2O <=> D-Glucosamine 6-phosphate + Acetate (R02059, EC 3.5.1.25). Catalysed by N-acetylglucosamine-6-phosphate deacetylase: nagA (CPF11_07105).
N-Acetyl-D-glucosamine 6-phosphate <=> N-Acetylmuramic acid 6-phosphate. (R)-Lactate + N-Acetyl-D-glucosamine 6-phosphate <=> N-Acetylmuramic acid 6-phosphate + H2O (R08555, EC 4.2.1.126). Catalysed by N-acetylmuramic acid 6-phosphate etherase: CPF11_05130.
3-(Methylthio)propanoate <=> 1,2-Dihydroxy-5-(methylthio)pent-1-en-3-one. 1,2-Dihydroxy-5-(methylthio)pent-1-en-3-one + Oxygen <=> 3-(Methylthio)propanoate + Formate + CO (R07363, EC 1.13.11.53). Catalysed by 1,2-dihydroxy-3-keto-5-methylthiopentene dioxygenase: CPF11_03790.
Phytic acid <=> Inositol 1,2,3,5,6-pentakisphosphate. Phytic acid + H2O <=> Inositol 1,2,3,5,6-pentakisphosphate + Orthophosphate (R03372, EC 3.1.3.26). Catalysed by 4-phytase / acid phosphatase: CPF11_05710.
Globotriaosylceramide <=> Globoside. H2O + Globoside <=> N-Acetyl-D-galactosamine + Globotriaosylceramide (R05963, EC 3.2.1.52). Catalysed by hexosaminidase: CPF11_05140.
GM3 <=> GM2. GM2 + H2O <=> GM3 + N-Acetyl-D-galactosamine (R06004, EC 3.2.1.52). Catalysed by hexosaminidase: CPF11_05140.
Ethanolamine <=> Acetaldehyde. Ethanolamine <=> Acetaldehyde + Ammonia (R00749, EC 4.3.1.7). Catalysed by ethanolamine ammonia-lyase large subunit: CPF11_06660; ethanolamine ammonia-lyase small subunit: CPF11_06655.
CDP-diacylglycerol <=> Phosphatidylglycerophosphate. CDP-diacylglycerol + sn-Glycerol 3-phosphate <=> CMP + Phosphatidylglycerophosphate (R01801, EC 2.7.8.5). Catalysed by CDP-diacylglycerol---glycerol-3-phosphate 3-phosphatidyltransferase: pgsA (CPF11_02000).
Phosphatidylglycerophosphate <=> Phosphatidylglycerol. Phosphatidylglycerophosphate + H2O <=> Phosphatidylglycerol + Orthophosphate (R02029, EC 3.1.3.27). Catalysed by phosphatidylglycerophosphatase A: CPF11_01385.
CDP-diacylglycerol + Phosphatidylglycerol <=> Cardiolipin. Phosphatidylglycerol + CDP-diacylglycerol <=> Cardiolipin + CMP (R02030, EC 2.7.8.41). Catalysed by cardiolipin synthase (CMP-forming): pgsA.
Cardiolipin <=> Phosphatidylglycerol. 2 Phosphatidylglycerol <=> Cardiolipin + Glycerol (R07390, EC 2.7.8.-). Catalysed by cardiolipin synthase A/B: cls (CPF11_01450).
D-Glucose 6-phosphate <=> D-Fructose 6-phosphate (R00771, EC 5.3.1.9). Catalysed by transaldolase / glucose-6-phosphate isomerase: tal.
Lactosylceramide sulfate <=> Gangliotriaosylceramide-II3 sulfate. Gangliotriaosylceramide-II3 sulfate + H2O <=> Lactosylceramide sulfate + N-Acetyl-D-galactosamine (R12963, EC 3.2.1.52). Catalysed by hexosaminidase: CPF11_05140.
Glutathione <=> Cys-Gly. Glutathione + H2O <=> Cys-Gly + L-Glutamate (R00494, EC 3.4.19.13). Catalysed by gamma-glutamyltranspeptidase / glutathione hydrolase: ggt (CPF11_05960), CPF11_07135.
Cys-Gly <=> Glycine + L-Cysteine. Cys-Gly + H2O <=> L-Cysteine + Glycine (R00899, EC 3.4.11.1). Catalysed by leucyl aminopeptidase: CPF11_03860, CPF11_06855.
Glutathione <=> (5-L-Glutamyl)-L-amino acid. Glutathione + L-Amino acid <=> Cys-Gly + (5-L-Glutamyl)-L-amino acid (R01262, EC 2.3.2.2). Catalysed by gamma-glutamyltranspeptidase / glutathione hydrolase: ggt, CPF11_07135.
Glutathione <=> R-S-Glutathione. RX + Glutathione <=> Halide + R-S-Glutathione (R03522, EC 2.5.1.18). Catalysed by glutathione S-transferase: CPF11_02390, CPF11_07495, CPF11_07805, CPF11_12775, CPF11_13035.
R-S-Glutathione <=> R-S-Cysteinylglycine. R-S-Glutathione + H2O <=> R-S-Cysteinylglycine + L-Glutamate (R03916, EC 2.3.2.2). Catalysed by gamma-glutamyltranspeptidase / glutathione hydrolase: ggt, CPF11_07135.
R-S-Cysteinylglycine <=> S-Substituted L-cysteine. R-S-Cysteinylglycine + H2O <=> S-Substituted L-cysteine + Glycine (R04951, EC 3.4.11.1). Catalysed by leucyl aminopeptidase: CPF11_03860, CPF11_06855.
Glutathione disulfide <=> Glutathione. 2 Glutathione + NADP+ <=> Glutathione disulfide + NADPH + H+ (R00115, EC 1.8.1.7). Catalysed by glutathione reductase (NADPH): CPF11_06815.
Glutathione disulfide <=> Glutathione. Hydrogen peroxide + 2 Glutathione <=> Glutathione disulfide + 2 H2O (R00274, EC 1.11.1.9). Catalysed by glutathione peroxidase: CPF11_12170.
Nitroalkane <=> Nitrite. Ethylnitronate + Oxygen + Reduced FMN <=> Acetaldehyde + Nitrite + FMN + H2O (R00025, EC 1.13.12.16). Catalysed by nitronate monooxygenase: CPF11_12595.
Peptide <=> L-Proline. Peptide + H2O <=> L-Proline + Peptide (R00135, EC 3.4.11.5). Catalysed by proline iminopeptidase: pip (CPF11_11255).
L-Asparagine <=> L-Aspartate. L-Asparagine + H2O <=> L-Aspartate + Ammonia (R00485, EC 3.5.1.1). Catalysed by L-asparaginase: ansB (CPF11_12480).
Formamide <=> Ammonia. Formamide + H2O <=> Formate + Ammonia (R00524, EC 3.5.1.49). Catalysed by formamidase: amiF (CPF11_06585).
L-Asparagine <=> L-Aspartate. ATP + L-Aspartate + L-Glutamine + H2O <=> AMP + Diphosphate + L-Asparagine + L-Glutamate (R00578, EC 6.3.5.4). Catalysed by asparagine synthase (glutamine-hydrolysing): asnB (CPF11_11620).
ITP <=> IMP. ITP + H2O <=> IMP + Diphosphate (R00720, EC 3.6.1.66). Catalysed by XTP/dITP diphosphohydrolase: rdgB; nucleoside triphosphate diphosphatase: CPF11_05665.
ITP <=> IDP. ATP + IDP <=> ADP + ITP (R00722, EC 2.7.4.6). Catalysed by nucleoside-diphosphate kinase: CPF11_10410.
Ethanol <=> Acetaldehyde. Ethanol + NADP+ <=> Acetaldehyde + NADPH + H+ (R00746, EC 1.1.1.2). Catalysed by alcohol dehydrogenase (NADP+): CPF11_12440.
Ethanol <=> Acetaldehyde. Ethanol + NAD+ <=> Acetaldehyde + NADH + H+ (R00754, EC 1.1.1.1). Catalysed by S-(hydroxymethyl)glutathione dehydrogenase / alcohol dehydrogenase: CPF11_01085; alcohol dehydrogenase, propanol-preferring: CPF11_03135, CPF11_07220.
2-(alpha-Hydroxyethyl)thiamine diphosphate <=> Acetaldehyde. Acetaldehyde + Thiamin diphosphate <=> 2-(alpha-Hydroxyethyl)thiamine diphosphate (R00755, EC 4.1.1.1). Catalysed by pyruvate decarboxylase: CPF11_08895.
Mannitol <=> D-Fructose. Mannitol + NAD+ <=> D-Fructose + NADH + H+ (R00868, EC 1.1.1.67). Catalysed by mannitol 2-dehydrogenase: CPF11_02285.
Dolichyl phosphate D-mannose <=> GDP-mannose + Dolichyl phosphate. GDP-mannose + Dolichyl phosphate <=> GDP + Dolichyl phosphate D-mannose (R01009, EC 2.4.1.83). Catalysed by dolichol-phosphate mannosyltransferase: CPF11_11855.
ADP-ribose <=> D-Ribose 5-phosphate. ADP-ribose + H2O <=> AMP + D-Ribose 5-phosphate (R01054, EC 3.6.1.13, 3.6.1.-). Catalysed by ADP-ribose diphosphatase: CPF11_07360.
Acyl-[acyl-carrier protein] <=> trans-2,3-Dehydroacyl-[acyl-carrier protein]. Acyl-[acyl-carrier protein] + NADP+ <=> trans-2,3-Dehydroacyl-[acyl-carrier protein] + NADPH + H+ (R01404, EC 1.3.1.10). Catalysed by enoyl-[acyl-carrier protein] reductase I: CPF11_01665.
Cob(I)alamin <=> Cobamide coenzyme. ATP + Cob(I)alamin <=> Triphosphate + Cobamide coenzyme (R01492, EC 2.5.1.17). Catalysed by cob(I)alamin adenosyltransferase: CPF11_03895; cob(I)alamin adenosyltransferase: cobO.
Pyridoxal <=> Pyridoxamine. Pyridoxamine + H2O + Oxygen <=> Pyridoxal + Ammonia + Hydrogen peroxide (R01710, EC 1.4.3.5). Catalysed by pyridoxamine 5'-phosphate oxidase: pdxH.
Pyridoxal <=> Pyridoxine. Pyridoxine + Oxygen <=> Pyridoxal + Hydrogen peroxide (R01711, EC 1.4.3.5). Catalysed by pyridoxamine 5'-phosphate oxidase: pdxH.
(R)-S-Lactoylglutathione <=> (R)-Lactate. (R)-S-Lactoylglutathione + H2O <=> Glutathione + (R)-Lactate (R01736, EC 3.1.2.6). Catalysed by hydroxyacylglutathione hydrolase: gloB (CPF11_03615), CPF11_08660.
O-Acetyl-L-homoserine <=> L-Homoserine. Acetyl-CoA + L-Homoserine <=> CoA + O-Acetyl-L-homoserine (R01776, EC 2.3.1.31). Catalysed by homoserine O-acetyltransferase/O-succinyltransferase: CPF11_04270.
Imidazole-4-acetaldehyde <=> Imidazole-4-acetate. Imidazole-4-acetaldehyde + NAD+ + H2O <=> Imidazole-4-acetate + NADH + H+ (R04065, EC 1.2.1.3). Catalysed by aldehyde dehydrogenase (NAD+): CPF11_10225, CPF11_13310.
(S)-Lactaldehyde <=> (S)-Lactate. (S)-Lactaldehyde + NAD+ + H2O <=> (S)-Lactate + NADH + H+ (R01446, EC 1.2.1.22). Catalysed by lactaldehyde dehydrogenase / glycolaldehyde dehydrogenase: CPF11_04990.
Nicotinamide D-ribonucleotide <=> NAD+. NAD+ + H2O <=> AMP + Nicotinamide D-ribonucleotide (R00103, EC 3.6.1.9). Catalysed by nucleoside triphosphate diphosphatase: CPF11_05665.
Nicotinamide D-ribonucleotide <=> NAD+. ATP + Nicotinamide D-ribonucleotide <=> Diphosphate + NAD+ (R00137, EC 2.7.7.18). Catalysed by nicotinate-nucleotide adenylyltransferase: CPF11_05400.
Nicotinamide D-ribonucleotide <=> Nicotinate D-ribonucleotide. Nicotinamide D-ribonucleotide + H2O <=> Nicotinate D-ribonucleotide + Ammonia (R02322, EC 3.5.1.42). Catalysed by nicotinamide-nucleotide amidase: CPF11_01380.
(R)-S-Lactoylglutathione <=> Methylglyoxal. (R)-S-Lactoylglutathione <=> Glutathione + Methylglyoxal (R02530, EC 4.4.1.5). Catalysed by lactoylglutathione lyase: gloA (CPF11_04145), CPF11_08405.
beta-D-Fructose 6-phosphate <=> alpha-D-Glucose 6-phosphate. alpha-D-Glucose 6-phosphate <=> beta-D-Fructose 6-phosphate (R02740, EC 5.3.1.9). Catalysed by transaldolase / glucose-6-phosphate isomerase: tal.
3-Oxoacyl-[acyl-carrier protein] <=> (3R)-3-Hydroxyacyl-[acyl-carrier protein]. (3R)-3-Hydroxyacyl-[acyl-carrier protein] + NADP+ <=> 3-Oxoacyl-[acyl-carrier protein] + NADPH + H+ (R02767, EC 1.1.1.100). Catalysed by 3-oxoacyl-[acyl-carrier protein] reductase: fabG, CPF11_05675.
(3R)-3-Hydroxyacyl-[acyl-carrier protein] <=> trans-2,3-Dehydroacyl-[acyl-carrier protein]. (3R)-3-Hydroxyacyl-[acyl-carrier protein] <=> trans-2,3-Dehydroacyl-[acyl-carrier protein] + H2O (R10208, EC 4.2.1.59). Catalysed by 3-hydroxyacyl-[acyl-carrier-protein] dehydratase: fabZ.
UDP-N-acetylmuramoyl-L-alanine <=> UDP-N-acetylmuramoyl-L-alanyl-D-glutamate. ATP + UDP-N-acetylmuramoyl-L-alanine + D-Glutamate <=> ADP + Orthophosphate + UDP-N-acetylmuramoyl-L-alanyl-D-glutamate (R02783, EC 6.3.2.9). Catalysed by UDP-N-acetylmuramoylalanine--D-glutamate ligase: CPF11_10735.
UDP-N-acetylmuramoyl-L-alanyl-gamma-D-glutamyl-L-lysine <=> UDPMurNAc(oyl-L-Ala-D-gamma-Glu-L-Lys-D-Ala-D-Ala). ATP + UDP-N-acetylmuramoyl-L-alanyl-gamma-D-glutamyl-L-lysine + D-Alanyl-D-alanine <=> ADP + Orthophosphate + UDPMurNAc(oyl-L-Ala-D-gamma-Glu-L-Lys-D-Ala-D-Ala) (R04573, EC 6.3.2.10). Catalysed by UDP-N-acetylmuramoyl-tripeptide--D-alanyl-D-alanine ligase: CPF11_10745.
UDPMurNAc(oyl-L-Ala-D-gamma-Glu-L-Lys-D-Ala-D-Ala) <=> MurAc(oyl-L-Ala-D-gamma-Glu-L-Lys-D-Ala-D-Ala)-diphospho-undecaprenol. UDPMurNAc(oyl-L-Ala-D-gamma-Glu-L-Lys-D-Ala-D-Ala) + di-trans,poly-cis-Undecaprenyl phosphate <=> UMP + MurAc(oyl-L-Ala-D-gamma-Glu-L-Lys-D-Ala-D-Ala)-diphospho-undecaprenol (R05629, EC 2.7.8.13). Catalysed by phospho-N-acetylmuramoyl-pentapeptide-transferase: CPF11_10740.
MurAc(oyl-L-Ala-D-gamma-Glu-L-Lys-D-Ala-D-Ala)-diphospho-undecaprenol <=> Undecaprenyl-diphospho-N-acetylmuramoyl-(N-acetylglucosamine)-L-alanyl-gamma-D-glutamyl-L-lysyl-D-alanyl-D-alanine. MurAc(oyl-L-Ala-D-gamma-Glu-L-Lys-D-Ala-D-Ala)-diphospho-undecaprenol + UDP-N-acetyl-alpha-D-glucosamine <=> Undecaprenyl-diphospho-N-acetylmuramoyl-(N-acetylglucosamine)-L-alanyl-gamma-D-glutamyl-L-lysyl-D-alanyl-D-alanine + UDP (R05662, EC 2.4.1.227). Catalysed by UDP-N-acetylglucosamine--N-acetylmuramyl-(pentapeptide) pyrophosphoryl-undecaprenol N-acetylglucosamine transferase: murG.
XTP <=> Xanthosine 5'-phosphate. XTP + H2O <=> Xanthosine 5'-phosphate + Diphosphate (R02720, EC 3.6.1.66). Catalysed by XTP/dITP diphosphohydrolase: rdgB.
Pantetheine <=> Pantetheine 4'-phosphate. ATP + Pantetheine <=> ADP + Pantetheine 4'-phosphate (R02971, EC 2.7.1.33). Catalysed by type III pantothenate kinase: CPF11_12145.
UDP-N-acetylmuramoyl-L-alanine <=> UDP-N-acetylmuramate. ATP + UDP-N-acetylmuramate + L-Alanine <=> ADP + Orthophosphate + UDP-N-acetylmuramoyl-L-alanine (R03193, EC 6.3.2.8). Catalysed by UDP-N-acetylmuramate--alanine ligase: CPF11_10720.
4-Trimethylammoniobutanal <=> 4-Trimethylammoniobutanoate. 4-Trimethylammoniobutanal + NAD+ + H2O <=> 4-Trimethylammoniobutanoate + NADH + H+ (R03283, EC 1.2.1.3). Catalysed by aldehyde dehydrogenase (NAD+): CPF11_10225, CPF11_13310.
2',3'-Cyclic AMP <=> 3'-AMP. 2',3'-Cyclic AMP + H2O <=> 3'-AMP (R03537, EC 3.1.4.16). Catalysed by 2',3'-cyclic-nucleotide 2'-phosphodiesterase: CPF11_06025.
2',3'-Cyclic UMP <=> 3'-UMP. 2',3'-Cyclic UMP + H2O <=> 3'-UMP (R03538, EC 3.1.4.16). Catalysed by 2',3'-cyclic-nucleotide 2'-phosphodiesterase: CPF11_06025.
Carbamate <=> Carbamoyl phosphate. ATP + Carbamate <=> ADP + Carbamoyl phosphate (R01395, EC 6.3.5.5). Catalysed by carbamoyl-phosphate synthase large subunit: CPF11_02495; carbamoyl-phosphate synthase small subunit: CPF11_02490.
L-Selenocysteine <=> L-Alanine + Hydrogen selenide. L-Selenocysteine + Reduced acceptor <=> Hydrogen selenide + L-Alanine + Acceptor (R03599, EC 4.4.1.16). Catalysed by cysteine desulfurase / selenocysteine lyase: CPF11_12000.
Phylloquinone <=> Phylloquinol. Phylloquinone + NADH + H+ <=> Phylloquinol + NAD+ (R03816, EC 1.6.5.2). Catalysed by NAD(P)H dehydrogenase (quinone): CPF11_11100, CPF11_13335.
Glutaminyl-tRNA <=> L-Glutamyl-tRNA(Gln). Glutaminyl-tRNA + L-Glutamate + Orthophosphate + ADP <=> L-Glutamyl-tRNA(Gln) + L-Glutamine + ATP + H2O (R03905, EC 6.3.5.7). Catalysed by aspartyl-tRNA(Asn)/glutamyl-tRNA(Gln) amidotransferase subunit A: CPF11_01000, CPF11_08065, CPF11_10130; aspartyl-tRNA(Asn)/glutamyl-tRNA(Gln) amidotransferase subunit B: CPF11_08060; aspartyl-tRNA(Asn)/glutamyl-tRNA(Gln) amidotransferase subunit C: CPF11_08070.
2',3'-Cyclic CMP <=> 3'-CMP. 2',3'-Cyclic CMP + H2O <=> 3'-CMP (R03929, EC 3.1.4.16). Catalysed by 2',3'-cyclic-nucleotide 2'-phosphodiesterase: CPF11_06025.
Globoside <=> alpha-D-Galactosyl-(1->4)-beta-D-galactosyl-(1->4)-beta-D-glucosyl-(1<->1)-ceramide. alpha-D-Galactosyl-(1->4)-beta-D-galactosyl-(1->4)-beta-D-glucosyl-(1<->1)-ceramide + N-Acetyl-D-galactosamine <=> Globoside + H2O (R04184, EC 3.2.1.52). Catalysed by hexosaminidase: CPF11_05140.
O-1-Alk-1-enyl-2-acyl-sn-glycero-3-phosphoethanolamine <=> 1-Alkenyl-2-acylglycerol. O-1-Alk-1-enyl-2-acyl-sn-glycero-3-phosphoethanolamine + H2O <=> 1-Alkenyl-2-acylglycerol + Ethanolamine phosphate (R07381, EC 3.1.4.3). Catalysed by phospholipase C: CPF11_12580.
N-Acetyl-D-galactosaminyl-(N-acetylneuraminyl)-D-galactosyl-D-glucosylceramide <=> GM3. N-Acetyl-D-galactosaminyl-(N-acetylneuraminyl)-D-galactosyl-D-glucosylceramide + H2O <=> GM3 + N-Acetyl-D-galactosamine (R04586, EC 3.2.1.52). Catalysed by hexosaminidase: CPF11_05140.
5-Hydroxyindoleacetaldehyde <=> 5-Hydroxyindoleacetate. 5-Hydroxyindoleacetaldehyde + NAD+ + H2O <=> 5-Hydroxyindoleacetate + H+ + NADH (R04903, EC 1.2.1.3). Catalysed by aldehyde dehydrogenase (NAD+): CPF11_10225, CPF11_13310.
5-Hydroxykynurenamine <=> 5-Hydroxykynurenine. 5-Hydroxykynurenamine + CO2 <=> 5-Hydroxykynurenine (R04909, EC 4.1.1.28). Catalysed by aromatic-L-amino-acid/L-tryptophan decarboxylase: CPF11_01885.
L-Selenocystathionine <=> Selenohomocysteine. L-Selenocystathionine + H2O <=> Selenohomocysteine + Ammonia + Pyruvate (R04941, EC 4.4.1.13). Catalysed by cysteine-S-conjugate beta-lyase: metC.
Selenohomocysteine <=> L-Selenomethionine. Selenohomocysteine + 5-Methyltetrahydropteroyltri-L-glutamate <=> L-Selenomethionine + Tetrahydropteroyltri-L-glutamate (R09365, EC 2.1.1.13, 2.1.1.14). Catalysed by 5-methyltetrahydrofolate--homocysteine methyltransferase: metH; 5-methyltetrahydropteroyltriglutamate--homocysteine methyltransferase: CPF11_12375, CPF11_13375.
L-Selenomethionine <=> Selenomethionyl-tRNA(Met). ATP + L-Selenomethionine + tRNA(Met) <=> AMP + Diphosphate + Selenomethionyl-tRNA(Met) (R04773, EC 6.1.1.10). Catalysed by methionyl-tRNA synthetase: CPF11_01690.
GA2 <=> Lactosylceramide. GA2 + H2O <=> Lactosylceramide + N-Acetyl-D-galactosamine (R03492, EC 3.2.1.52). Catalysed by hexosaminidase: CPF11_05140.
2',3'-Cyclic GMP <=> Guanosine 3'-phosphate. 2',3'-Cyclic GMP + H2O <=> Guanosine 3'-phosphate (R05135, EC 3.1.4.16). Catalysed by 2',3'-cyclic-nucleotide 2'-phosphodiesterase: CPF11_06025.
trans-3-Chloroacrylic acid <=> trans-3-Chloroallyl aldehyde. trans-3-Chloroallyl aldehyde + H2O <=> trans-3-Chloroacrylic acid + 2 H+ (R05237, EC 1.2.1.3). Catalysed by aldehyde dehydrogenase (NAD+): CPF11_10225, CPF11_13310.
trans-3-Chloroallyl aldehyde <=> trans-3-Chloro-2-propene-1-ol. trans-3-Chloro-2-propene-1-ol + NAD+ <=> trans-3-Chloroallyl aldehyde + NADH + H+ (R05233, EC 1.1.1.1). Catalysed by S-(hydroxymethyl)glutathione dehydrogenase / alcohol dehydrogenase: CPF11_01085; alcohol dehydrogenase, propanol-preferring: CPF11_03135, CPF11_07220.
cis-3-Chloroacrylic acid <=> cis-3-Chloroallyl aldehyde. cis-3-Chloroallyl aldehyde + H2O <=> cis-3-Chloroacrylic acid + 2 H+ (R05238, EC 1.2.1.3). Catalysed by aldehyde dehydrogenase (NAD+): CPF11_10225, CPF11_13310.
cis-3-Chloroallyl aldehyde <=> cis-3-Chloro-2-propene-1-ol. cis-3-Chloro-2-propene-1-ol + NAD+ <=> cis-3-Chloroallyl aldehyde + NADH + H+ (R05234, EC 1.1.1.1). Catalysed by S-(hydroxymethyl)glutathione dehydrogenase / alcohol dehydrogenase: CPF11_01085; alcohol dehydrogenase, propanol-preferring: CPF11_03135, CPF11_07220.
Chloroacetic acid <=> Chloroacetaldehyde. Chloroacetaldehyde + NAD+ + H2O <=> Chloroacetic acid + NADH + H+ (R05286, EC 1.2.1.3). Catalysed by aldehyde dehydrogenase (NAD+): CPF11_10225, CPF11_13310.
cis-2-Chloro-4-carboxymethylenebut-2-en-1,4-olide <=> 2-Chloromaleylacetate. cis-2-Chloro-4-carboxymethylenebut-2-en-1,4-olide + H2O <=> 2-Chloromaleylacetate (R05511, EC 3.1.1.45). Catalysed by carboxymethylenebutenolidase: CPF11_11340.
Cobalt-precorrin 3 <=> Cobalt-precorrin 4. Cobalt-precorrin 3 + S-Adenosyl-L-methionine <=> Cobalt-precorrin 4 + S-Adenosyl-L-homocysteine (R05809, EC 2.1.1.131). Catalysed by precorrin-3B C17-methyltransferase / cobalt-factor III methyltransferase: cobJ.
L-Allothreonine <=> Glycine. L-Allothreonine <=> Glycine + Acetaldehyde (R06171, EC 4.1.2.48). Catalysed by threonine aldolase: CPF11_05425.
4-Fluoromuconolactone <=> 2-Maleylacetate. 4-Fluoromuconolactone + H2O <=> 2-Maleylacetate + Hydrofluoric acid (R08121, EC 3.1.1.45). Catalysed by carboxymethylenebutenolidase: CPF11_11340.
Ethanol <=> Acetaldehyde. Ethanol + Ubiquinone <=> Acetaldehyde + Ubiquinol (R09479, EC 1.1.5.5). Catalysed by alcohol dehydrogenase (quinone), dehydrogenase subunit: CPF11_06905; alcohol dehydrogenase (quinone), cytochrome c subunit: CPF11_06910.
L-Allothreonine <=> L-2-Amino-3-oxobutanoic acid. L-Allothreonine + NADP+ <=> L-2-Amino-3-oxobutanoic acid + NADPH + H+ (R10851, EC 1.1.1.381). Catalysed by 3-hydroxy acid dehydrogenase / malonic semialdehyde reductase: CPF11_04575.
(S)-2-Aminobutanoate <=> 2-Oxobutanoate. (S)-2-Aminobutanoate + 2-Oxoglutarate <=> 2-Oxobutanoate + L-Glutamate (R10991, EC 2.6.1.42). Catalysed by branched-chain amino acid aminotransferase: CPF11_09880.
(S)-2-Aminobutanoate <=> gamma-L-Glutamyl-L-2-aminobutyrate. ATP + L-Glutamate + (S)-2-Aminobutanoate <=> ADP + Orthophosphate + gamma-L-Glutamyl-L-2-aminobutyrate (R10993, EC 6.3.2.2). Catalysed by glutamate---cysteine ligase: CPF11_11660.
gamma-L-Glutamyl-L-2-aminobutyrate <=> Ophthalmate. ATP + gamma-L-Glutamyl-L-2-aminobutyrate + Glycine <=> ADP + Orthophosphate + Ophthalmate (R10994, EC 6.3.2.3). Catalysed by glutathione synthase: CPF11_11865.
Oxamate <=> Oxalate. Oxamate + H2O <=> Oxalate + Ammonia (R11617, EC 3.5.1.126). Catalysed by oxamate amidohydrolase: CPF11_00945.
H. pylori KDO2-lipid IVA <=> Stearoyl-KDO2-lipid IVA. Octadecanoyl-[acyl-carrier protein] + H. pylori KDO2-lipid IVA <=> Stearoyl-KDO2-lipid IVA + Acyl-carrier protein (R12193, EC 2.3.1.-). Catalysed by Kdo2-lipid IVA lauroyltransferase/acyltransferase: CPF11_01580.
Acyl-[acyl-carrier protein] <=> Acyl phosphate. Acyl-[acyl-carrier protein] + Orthophosphate <=> Acyl phosphate + Acyl-carrier protein (R12240, EC 2.3.1.274). Catalysed by phosphate acyltransferase: CPF11_11790.
Acyl-[acyl-carrier protein] + Malonyl-[acyl-carrier protein] <=> 3-Oxoacyl-[acyl-carrier protein] + CO2 + Acyl-carrier protein (R02768, EC 2.3.1.179). Catalysed by 3-oxoacyl-[acyl-carrier-protein] synthase II: fabF, CPF11_05595.

Other genes on the map
petA (CPF11_11105): ubiquinol-cytochrome c reductase iron-sulfur subunit [K00411; EC 7.1.1.8]
CPF11_06745: F0F1 ATP synthase subunit alpha [K02111; EC 7.1.2.2, 7.2.2.1]
atpD (CPF11_06735): F0F1 ATP synthase subunit beta [K02112; EC 7.1.2.2, 7.2.2.1]
atpH (CPF11_06750): F-type H+-transporting ATPase subunit delta [K02113]
atpC (CPF11_06730): F-type H+-transporting ATPase subunit epsilon [K02114]
CPF11_11880: cytochrome C oxidase subunit I [K02274; EC 7.1.1.9]
cyoC (CPF11_06875): cytochrome o ubiquinol oxidase subunit III [K02299]
cyoD (CPF11_06870): cytochrome o ubiquinol oxidase subunit IV [K02300]
CPF11_11630: glycosyltransferase family 9 protein [K02849; EC 2.4.99.25]
CPF11_10755: penicillin-binding protein 2 [K03587; EC 3.4.16.4]
CPF11_04470: NAD(P)/FAD-dependent oxidoreductase [K03885; EC 1.6.5.9]
CPF11_10175: NAD(P)/FAD-dependent oxidoreductase [K03885; EC 1.6.5.9]
CPF11_07015: penicillin-binding protein [K05366; EC 2.4.99.28, 3.4.16.4]
mrdA (CPF11_06975): penicillin-binding protein 2 [K05515; EC 3.4.16.4]
CPF11_01705: D-alanyl-D-alanine carboxypeptidase [K07258; EC 3.4.16.4]
CPF11_01490: cytochrome C [K08738]

This pathway is Metabolic pathways - Acetobacter pomorum.
KEGG pathway apom01100

Modules complete in this genome
Valine/isoleucine biosynthesis, pyruvate => valine / 2-oxobutanoate => isoleucine (M00019)
Serine biosynthesis, glycerate-3P => serine (M00020)
Cysteine biosynthesis, serine => cysteine (M00021)
Shikimate pathway, phosphoenolpyruvate + erythrose-4P => chorismate (M00022)
Tryptophan biosynthesis, chorismate => tryptophan (M00023)
Histidine biosynthesis, PRPP => histidine (M00026)
Ornithine biosynthesis, glutamate => ornithine (M00028)
De novo purine biosynthesis, PRPP + glutamine => IMP (M00048)
Adenine ribonucleotide biosynthesis, IMP => ADP,ATP (M00049)
Guanine ribonucleotide biosynthesis, IMP => GDP,GTP (M00050)
Pyrimidine ribonucleotide biosynthesis, UMP => UDP/UTP,CDP/CTP (M00052)
Polyamine biosynthesis, arginine => ornithine => putrescine (M00134)
Deoxyribonucleotide biosynthesis, ADP/GDP/CDP/UDP => dATP/dGTP/dCTP/dUTP (M00053)
NADH:quinone oxidoreductase, prokaryotes (M00144)
Succinate dehydrogenase, prokaryotes (M00149)
Citrate cycle, first carbon oxidation, oxaloacetate => 2-oxoglutarate (M00010)
Citrate cycle, second carbon oxidation, 2-oxoglutarate => oxaloacetate (M00011)
Glycolysis, core module involving three-carbon compounds (M00002)
Pentose phosphate pathway (Pentose phosphate cycle) (M00004)
PRPP biosynthesis, ribose-5P => PRPP (M00005)
Pentose phosphate pathway, oxidative phase, glucose-6P => ribulose-5P (M00006)
Glutathione biosynthesis, glutamate => glutathione (M00118)
Pentose phosphate pathway, non-oxidative phase, fructose-6P => ribose-5P (M00007)
Citrate cycle (TCA cycle, Krebs cycle) (M00009)
Proline biosynthesis, glutamate => proline (M00015)
Lysine biosynthesis, succinyl-DAP pathway, aspartate => lysine (M00016)
Threonine biosynthesis, aspartate => homoserine => threonine (M00018)
Coenzyme A biosynthesis, pantothenate => CoA (M00120)
Cobalamin biosynthesis, cobyrinate a,c-diamide => cobalamin (M00122)
Biotin biosynthesis, pimeloyl-ACP/CoA => biotin (M00123)
Cytochrome bc1 complex respiratory unit (M00151)
Glycine cleavage system (M00621)
Cytochrome o ubiquinol oxidase (M00417)
Nicotinate degradation, nicotinate => fumarate (M00622)
Isoleucine biosynthesis, threonine => 2-oxobutanoate => isoleucine (M00570)
Pimeloyl-ACP biosynthesis, BioC-BioH pathway, malonyl-ACP => pimeloyl-ACP (M00572)
Phosphate acetyltransferase-acetate kinase pathway, acetyl-CoA => acetate (M00579)
Leucine biosynthesis, 2-oxoisovalerate => 2-oxoisocaproate (M00432)
Fatty acid biosynthesis, initiation (M00082)
Fatty acid biosynthesis, elongation (M00083)
Pyruvate oxidation, pyruvate => acetyl-CoA (M00307)
Phosphatidylcholine (PC) biosynthesis, PE => PC (M00091)
Phosphatidylethanolamine (PE) biosynthesis, PA => PS => PE (M00093)
CAM (Crassulacean acid metabolism), light (M00169)
Arginine biosynthesis, ornithine => arginine (M00844)
dTDP-L-Rha biosynthesis, Glc-1P => dTDP-L-Rha (M00793)
Lipoic acid biosynthesis, plants and bacteria, octanoyl-ACP => dihydrolipoyl-E2/H (M00881)
Molybdenum cofactor biosynthesis, GTP => molybdenum cofactor (M00880)
Pyrimidine deoxyribonucleotide biosynthesis, UDP => dTTP (M00938)
Proline degradation, proline => glutamate (M00970)
UDP-GlcNAc biosynthesis, prokaryotes, Fru-6P => UDP-GlcNAc (M00909)
UDP-MurNAc biosynthesis, Fru-6P => UDP-MurNAc (M00995)
PreQ1 biosynthesis, GTP => 7-Aminomethyl-7-deazaguanine (M00988)
UDP-GlcA/GalA biosynthesis, UDP-Glc => UDP-GlcA => UDP-GalA (M00999)
UDP-Galf biosynthesis, UDP-Glc => UDP-Galf (M01004)
Methylcitrate cycle (M00982)
GDP-Man biosynthesis, Fru-6P => GDP-Man (M01000)
